# Cardiolipin Biosynthesis CL(20:3(11Z,14Z,17Z)/18:1(9Z)/20:3(11Z,14Z,17Z)/18:1(9Z)) (SMP0321159)

Organism: Mus musculus
Category: Metabolite Pathway / Metabolic

## Reactions among these elements
1. Dihydroxyacetone phosphate + NADH => Glycerol 3-phosphate + NAD; catalysed by Glycerol-3-phosphate dehydrogenase [NAD(+)], cytoplasmic (Gpd1)

## Proteins
Glycerol-3-phosphate dehydrogenase [NAD(+)], cytoplasmic (Gpd1, P13707); Glycerol-3-phosphate dehydrogenase [NAD(+)], cytoplasmic (Gpd1, Q5DTS5); 1-Acyl-sn-glycerol-3-phosphate acyltransferase epsilon (Agpat5, Q9D1E8); 1-acyl-sn-glycerol-3-phosphate acyltransferase epsilon (Agpat5, Q8CGN6); Phosphatidate cytidylyltransferase 2 (Cds2, Q99L43); Phosphatidate cytidylyltransferase 2 (Cds2, Q6NSU1); CDP-diacylglycerol--glycerol-3-phosphate 3-phosphatidyltransferase, mitochondrial (Pgs1, Q8BHF7); CDP-diacylglycerol--glycerol-3-phosphate 3-phosphatidyltransferase, mitochondrial (Pgs1, Q8R4R7); Phosphatidylglycerophosphatase and protein-tyrosine phosphatase 1 (Ptpmt1, Q66GT5); Phosphatidylglycerophosphatase and protein-tyrosine phosphatase 1 (Ptpmt1, Q9D622); Glycerol-3-phosphate acyltransferase; Cardiolipin synthase

## Genes in the diagram
Gpam, Crls1

## Metabolites
Coenzyme A; Cytidine monophosphate; Cytidine triphosphate; Dihydroxyacetone phosphate; Eicosatrienoyl-CoA; Glycerol 3-phosphate; Hydrogen Ion; NAD; NADH; Oleoyl-CoA; PG(16:0/16:0); Phosphate; Pyrophosphate; Water

## Description
Cardiolipin (CL) is an important component of the inner mitochondrial membrane where it constitutes about 20% of the total lipid composition. It is essential for the optimal function of numerous enzymes that are involved in mitochondrial energy metabolism (Wikipedia). Cardiolipin biosynthesis occurs mainly in the mitochondria, but there also exists an alternative synthesis route for CDP-diacylglycerol that takes place in the endoplasmic reticulum. This second route may supplement this pathway. All membrane-localized enzymes are coloured dark green in the image. First, dihydroxyacetone phosphate (or glycerone phosphate) from glycolysis is used by the cytosolic enzyme glycerol-3-phosphate dehydrogenase [NAD(+)] to synthesize sn-glycerol 3-phosphate. Second, the mitochondrial outer membrane enzyme glycerol-3-phosphate acyltransferase esterifies an acyl-group to the sn-1 position of sn-glycerol 3-phosphate to form 1-acyl-sn-glycerol 3-phosphate (lysophosphatidic acid or LPA). Third, the enzyme 1-acyl-sn-glycerol-3-phosphate acyltransferase converts LPA into phosphatidic acid (PA or 1,2-diacyl-sn-glycerol 3-phosphate) by esterifying an acyl-group to the sn-2 position of the glycerol backbone. PA is then transferred to the inner mitochondrial membrane to continue cardiolipin synthesis. Fourth, magnesium-dependent phosphatidate cytidylyltransferase catalyzes the conversion of PA into CDP-diacylglycerol. Fifth, CDP-diacylglycerol--glycerol-3-phosphate 3-phosphatidyltransferase synthesizes phosphatidylglycerophosphate (PGP). Sixth, phosphatidylglycerophosphatase and protein-tyrosine phosphatase dephosphorylates PGP to form phosphatidylglycerol (PG). Last, cardiolipin synthase catalyzes the synthesis of cardiolipin by transferring a phosphatidyl group from a second CDP-diacylglycerol to PG. It requires a divalent metal cation cofactor.

## References
PMID 3027100, PMID 3755721, PMID 3015943, PMID 1721057, PMID 16682971, PMID 16141072